ATLASmodel_new (apachecolab/GEM-Generation-Pipeline): Reactions with no subsystem (part 321 of 453)
Organism: an organism or community that the file does not name
133845 reactions.

92985. R93709
   alpha-D-Ribose 1-phosphate + Reduced riboflavin <=> D-Ribose + Reduced FMN|FMNH2|

92986. R93710
   alpha-D-Ribose 1-phosphate + Dihydrostreptomycin <=> D-Ribose + Dihydrostreptomycin 3'alpha-phosphate

92987. R93711
   alpha-D-Ribose 1-phosphate + Threonate <=> D-Ribose + 4-Phospho-D-erythronate

92988. R93712
   alpha-D-Ribose 1-phosphate + Adenosine 2'-phosphate <=> D-Ribose + Adenosine 2',5'-bisphosphate

92989. R93713
   alpha-D-Ribose 1-phosphate + Phytic acid <=> D-Ribose + 1-Diphosinositol pentakisphosphate

92990. R93714
   alpha-D-Ribose 1-phosphate + 1-Acylglycerol <=> D-Ribose + 1-Acyl-sn-glycerol 3-phosphate

92991. R93715
   alpha-D-Ribose 1-phosphate + D-Hamamelose <=> D-Ribose + D-Hamamelose 2(1)-phosphate

92992. R93716
   alpha-D-Ribose 1-phosphate + Xanthosine 5'-phosphate <=> D-Ribose + XDP

92993. R90485
   Nicotinamide D-ribonucleotide + Xanthosine 5'-phosphate <=> XDP + Nicotinamide-beta-riboside

92994. R91473
   Deoxyuridine + XDP <=> dUDP + Xanthosine

92995. R89774
   Sedoheptulose 1,7-bisphosphate + dUDP <=> dUTP + Sedoheptulose 1-phosphate

92996. R87396
   dUMP + NDP <=> dUTP + Nucleoside

92997. R87400
   dUMP + Dolichyl diphosphate <=> Dolichol + dUTP

92998. R87007
   dTMP + Dolichyl diphosphate <=> Dolichol + dTTP

92999. R87832
   Thiamine + Dolichyl diphosphate <=> Thiamin diphosphate + Dolichol

93000. R88227
   Dolichol + NDP <=> Dolichyl diphosphate + Nucleoside

93001. R88238
   Dolichol + Guanosine 3',5'-bis(diphosphate) <=> GDP + Dolichyl diphosphate

93002. R88241
   Dolichol + dIDP <=> Dolichyl diphosphate + Deoxyinosine

93003. R86633
   dGMP + 2'-Deoxyinosine 5'-phosphate <=> dGDP + Deoxyinosine

93004. R86486
   dGMP + D-Arabinose 5-phosphate <=> dGDP + L-Arabinose

93005. R86487
   dGMP + Sphinganine 1-phosphate <=> dGDP + Sphinganine

93006. R86488
   dGMP + Streptidine 6-phosphate <=> dGDP + Streptidine

93007. R86489
   dGMP + Streptomycin 6-phosphate <=> dGDP + Streptomycin

93008. R86496
   dGMP + alpha-D-Glucose 1,6-bisphosphate <=> D-Glucose 6-phosphate + dGDP

93009. R86501
   dGMP + O-Phospho-L-serine <=> L-Serine + dGDP

93010. R86522
   dGMP + N-Acyl-D-mannosamine 6-phosphate <=> dGDP + N-Acyl-D-mannosamine

93011. R86523
   dGMP + alpha,alpha'-Trehalose 6-phosphate <=> dGDP + alpha,alpha-Trehalose

93012. R86525
   dGMP + [Acetyl-CoA carboxylase] phosphate <=> dGDP + Tropomyosin

93013. R86535
   dGMP + 3'-Ribonucleotide <=> dGDP + Nucleoside

93014. R86536
   dGMP + Reduced FMN|FMNH2| <=> dGDP + Reduced riboflavin

93015. R86539
   dGMP + Dihydrostreptomycin 6,3''-bis-phosphate <=> dGDP + Dihydrostreptomycin 3''-phosphate

93016. R86600
   dGMP + Dihydrostreptomycin 3''-phosphate <=> dGDP + Dihydrostreptomycin

93017. R86541
   dGMP + N-Acetyl-D-glucosamine 1,6-bisphosphate <=> dGDP + N-Acetyl-D-glucosamine 1-phosphate

93018. R85837
   dAMP + N-Acetyl-D-glucosamine 1-phosphate <=> Deoxyadenosine + N-Acetyl-D-glucosamine 1,6-bisphosphate

93019. R86782
   dTDP + N-Acetyl-D-glucosamine 1,6-bisphosphate <=> dTTP + N-Acetyl-D-glucosamine 1-phosphate

93020. R87078
   dTMP + N-Acetyl-D-glucosamine 1,6-bisphosphate <=> dTDP + N-Acetyl-D-glucosamine 1-phosphate

93021. R87312
   dUMP + N-Acetyl-D-glucosamine 1-phosphate <=> Deoxyuridine + N-Acetyl-D-glucosamine 1,6-bisphosphate

93022. R87908
   Thiamine + N-Acetyl-D-glucosamine 1,6-bisphosphate <=> Thiamin monophosphate + N-Acetyl-D-glucosamine 1-phosphate

93023. R88112
   Xylitol + N-Acetyl-D-glucosamine 1,6-bisphosphate <=> D-Ribitol 5-phosphate + N-Acetyl-D-glucosamine 1-phosphate

93024. R88585
   Mannitol + N-Acetyl-D-glucosamine 1,6-bisphosphate <=> D-Mannitol 1-phosphate + N-Acetyl-D-glucosamine 1-phosphate

93025. R89174
   (R)-Mevalonate + N-Acetyl-D-glucosamine 1,6-bisphosphate <=> (R)-5-Phosphomevalonate + N-Acetyl-D-glucosamine 1-phosphate

93026. R89900
   Sedoheptulose 1,7-bisphosphate + N-Acetyl-D-glucosamine 1-phosphate <=> N-Acetyl-D-glucosamine 1,6-bisphosphate + Sedoheptulose 1-phosphate

93027. R88584
   Mannitol + N-Acetyl-D-glucosamine 1,6-bisphosphate <=> N-Acetyl-D-glucosamine 6-phosphate + D-Mannitol 1-phosphate

93028. R89173
   (R)-Mevalonate + N-Acetyl-D-glucosamine 1,6-bisphosphate <=> N-Acetyl-D-glucosamine 6-phosphate + (R)-5-Phosphomevalonate

93029. R90082
   trans,trans-Farnesyl diphosphate + N-Acetyl-D-glucosamine 1,6-bisphosphate <=> N-Acetyl-D-glucosamine 6-phosphate + Farnesyl triphosphate

93030. R90059
   trans,trans-Farnesyl diphosphate + 6-Phospho-2-dehydro-D-gluconate <=> Farnesyl triphosphate + 2-Dehydro-D-galactonate

93031. R90061
   trans,trans-Farnesyl diphosphate + beta-D-Fructose 2,6-bisphosphate <=> Farnesyl triphosphate + beta-D-Fructose 2-phosphate

93032. R90062
   trans,trans-Farnesyl diphosphate + 2-Deoxy-D-ribose 5-phosphate <=> Deoxyribose + Farnesyl triphosphate

93033. R90300
   NDP + 2-Deoxy-D-ribose 5-phosphate <=> Nucleoside triphosphate + Deoxyribose

93034. R90502
   Nicotinamide D-ribonucleotide + Deoxyribose <=> 2-Deoxy-D-ribose 5-phosphate + Nicotinamide-beta-riboside

93035. R90468
   Nicotinamide D-ribonucleotide + (2E,6E)-Farnesol <=> Nicotinamide-beta-riboside + trans,trans-Farnesyl phosphate

93036. R93087
   Deoxyribonucleotide + trans,trans-Farnesyl phosphate <=> trans,trans-Farnesyl diphosphate + Deoxynucleoside

93037. R90301
   NDP + Deoxynucleoside 3'-phosphate <=> Nucleoside triphosphate + Deoxynucleoside

93038. R90518
   Nicotinamide D-ribonucleotide + Deoxynucleoside <=> Deoxyribonucleotide + Nicotinamide-beta-riboside

93039. R90470
   Nicotinamide D-ribonucleotide + Dihydrostreptomycin 6-phosphate <=> Dihydrostreptomycin 3'alpha,6-bisphosphate + Nicotinamide-beta-riboside

93040. R89766
   Sedoheptulose 1,7-bisphosphate + Dihydrostreptomycin 6-phosphate <=> Dihydrostreptomycin 3'alpha,6-bisphosphate + Sedoheptulose 1-phosphate

93041. R89767
   Sedoheptulose 1,7-bisphosphate + Dihydrostreptomycin 6-phosphate <=> Dihydrostreptomycin 3'alpha,6-bisphosphate + Sedoheptulose 7-phosphate

93042. R90633
   Cytidine + Dihydrostreptomycin 3'alpha,6-bisphosphate <=> CMP + Dihydrostreptomycin 3'alpha-phosphate

93043. R90479
   Nicotinamide D-ribonucleotide + Dihydrostreptomycin <=> Nicotinamide-beta-riboside + Dihydrostreptomycin 3'alpha-phosphate

93044. R90471
   Nicotinamide D-ribonucleotide + Guanosine 3',5'-bis(diphosphate) <=> Nicotinamide-beta-riboside + Guanosine 3'-diphosphate 5'-triphosphate

93045. R90474
   Nicotinamide D-ribonucleotide + dUDP <=> dUTP + Nicotinamide-beta-riboside

93046. R90477
   Nicotinamide D-ribonucleotide + 4-Amino-5-hydroxymethyl-2-methylpyrimidine <=> Nicotinamide-beta-riboside + 4-Amino-2-methyl-5-phosphomethylpyrimidine

93047. R90478
   Nicotinamide D-ribonucleotide + Reduced riboflavin <=> Reduced FMN|FMNH2| + Nicotinamide-beta-riboside

93048. R82688
   L-Homoserine + Reduced FMN|FMNH2| <=> Reduced riboflavin + O-Phospho-L-homoserine

93049. R83601
   Pyridoxine + Reduced FMN|FMNH2| <=> Pyridoxine phosphate + Reduced riboflavin

93050. R83580
   Pyridoxine + alpha,alpha'-Trehalose 6-phosphate <=> Pyridoxine phosphate + alpha,alpha-Trehalose

93051. R83599
   Pyridoxine + 3'-Ribonucleotide <=> Pyridoxine phosphate + Nucleoside

93052. R83652
   Pyridoxine + Nucleoside 2'-phosphate <=> Pyridoxine phosphate + Nucleoside

93053. R83654
   Pyridoxine + 3'-Phosphopolynucleotide <=> tRNA + Pyridoxine phosphate

93054. R83672
   Pyridoxine + Adenosine 2',5'-bisphosphate <=> AMP + Pyridoxine phosphate

93055. R83673
   Pyridoxine + Adenosine 2',5'-bisphosphate <=> Pyridoxine phosphate + Adenosine 2'-phosphate

93056. R83675
   Pyridoxine + 5-Fluorodeoxyuridine monophosphate <=> Pyridoxine phosphate + 5-Fluorodeoxyuridine

93057. R83688
   Pyridoxine + 2-Deoxy-D-ribose 1,5-bisphosphate <=> Pyridoxine phosphate + 2-Deoxy-D-ribose 1-phosphate

93058. R83704
   Pyridoxine + 2-(alpha-D-Galactosyl)-sn-glycerol 3-phosphate <=> Pyridoxine phosphate + 2-(beta-D-Glucosyl)-sn-glycerol

93059. R83739
   Pyridoxine + N-Acetyl-O-demethylpuromycin-5'-phosphate <=> Pyridoxine phosphate + N-Acetyl-O-demethylpuromycin

93060. R81352
   dCMP + N-Acetyl-O-demethylpuromycin <=> Deoxycytidine + N-Acetyl-O-demethylpuromycin-5'-phosphate

93061. R81584
   dCMP + N-Acetyl-O-demethylpuromycin-5'-phosphate <=> dCDP + N-Acetyl-O-demethylpuromycin

93062. R82769
   L-Homoserine + N-Acetyl-O-demethylpuromycin-5'-phosphate <=> O-Phospho-L-homoserine + N-Acetyl-O-demethylpuromycin

93063. R83396
   D-Ribulose + N-Acetyl-O-demethylpuromycin-5'-phosphate <=> L-Xylulose 1-phosphate + N-Acetyl-O-demethylpuromycin

93064. R83398
   D-Ribulose + Phosphatidylinositol-3,4,5-trisphosphate <=> L-Xylulose 1-phosphate + 1-Phosphatidyl-1D-myo-inositol 3,5-bisphosphate

93065. R83405
   D-Ribulose + 2-Deoxy-5-keto-D-gluconic acid 6-phosphate <=> L-Xylulose 1-phosphate + 2-Deoxy-5-keto-D-gluconic acid

93066. R83406
   D-Ribulose + Adenosyl cobinamide phosphate <=> L-Xylulose 1-phosphate + Adenosyl cobinamide

93067. R83408
   D-Ribulose + 1-Deoxy-D-xylulose 5-phosphate <=> 1-Deoxy-D-xylulose + L-Xylulose 1-phosphate

93068. R81349
   dCMP + 1-Deoxy-D-xylulose <=> Deoxycytidine + 1-Deoxy-D-xylulose 5-phosphate

93069. R81276
   dCMP + Phytic acid <=> Deoxycytidine + 1-Diphosinositol pentakisphosphate

93070. R81284
   dCMP + Sphinganine <=> Deoxycytidine + Sphinganine 1-phosphate

93071. R81294
   dCMP + Geraniol <=> Deoxycytidine + Polyprenyl phosphate

93072. R81332
   dCMP + 5-Hydroxymethyldeoxycytidylate <=> Deoxycytidine + 2'-Deoxy-5-hydroxymethylcytidine-5'-diphosphate

93073. R81341
   dCMP + Tricalcium phosphate <=> Orthophosphate + Diphosphate + Deoxycytidine

93074. R81358
   dCMP + 2-Deoxy-5-keto-D-gluconic acid <=> Deoxycytidine + 2-Deoxy-5-keto-D-gluconic acid 6-phosphate

93075. R81593
   dCMP + 2-Deoxy-5-keto-D-gluconic acid 6-phosphate <=> dCDP + 2-Deoxy-5-keto-D-gluconic acid

93076. R82781
   L-Homoserine + 2-Deoxy-5-keto-D-gluconic acid 6-phosphate <=> O-Phospho-L-homoserine + 2-Deoxy-5-keto-D-gluconic acid

93077. R83759
   Pyridoxine + 2-Deoxy-5-keto-D-gluconic acid 6-phosphate <=> Pyridoxine phosphate + 2-Deoxy-5-keto-D-gluconic acid

93078. R85610
   D-Fructose 1,6-bisphosphate + 2-Deoxy-5-keto-D-gluconic acid <=> D-Fructose 1-phosphate + 2-Deoxy-5-keto-D-gluconic acid 6-phosphate

93079. R85864
   dAMP + 2-Deoxy-5-keto-D-gluconic acid <=> Deoxyadenosine + 2-Deoxy-5-keto-D-gluconic acid 6-phosphate

93080. R86094
   dAMP + 2-Deoxy-5-keto-D-gluconic acid 6-phosphate <=> dADP + 2-Deoxy-5-keto-D-gluconic acid

93081. R86091
   dAMP + Guanosine 3'-phosphate <=> dADP + Guanosine

93082. R86093
   dAMP + 2-Deoxy-D-glucose 6-phosphate <=> dADP + 2-Deoxy-D-glucose

93083. R86095
   dAMP + Adenosyl cobinamide phosphate <=> dADP + Adenosyl cobinamide

93084. R86097
   dAMP + 1-Deoxy-D-xylulose 5-phosphate <=> dADP + 1-Deoxy-D-xylulose

93085. R86098
   dAMP + Clindamycin phosphate <=> dADP + Clindamycin

93086. R86100
   dAMP + Kanosamine 6-phosphate <=> dADP + Kanosamine

93087. R86102
   dAMP + D-glycero-beta-D-manno-Heptose 1,7-bisphosphate <=> dADP + D-glycero-beta-D-manno-Heptose 7-phosphate

93088. R86103
   dAMP + D-glycero-beta-D-manno-Heptose 1,7-bisphosphate <=> dADP + D-glycero-beta-D-manno-Heptose 1-phosphate

93089. R86104
   dAMP + 2-(alpha-D-Mannosyl)-3-phosphoglycerate <=> dADP + 2(alpha-D-Mannosyl)-D-glycerate

93090. R86105
   dAMP + 1-Phosphatidyl-1D-myo-inositol 3,5-bisphosphate <=> dADP + 1-Phosphatidyl-1D-myo-inositol 3-phosphate

93091. R86109
   dAMP + Nicotinic acid adenine dinucleotide phosphate <=> dADP + Deamino-NAD+

93092. R91787
   Deoxyadenosine + Guanosine 3',5'-bis(diphosphate) <=> GDP + dADP

93093. R91814
   Deoxyadenosine + Guanosine 3'-diphosphate 5'-triphosphate <=> GTP + dADP

93094. R91841
   Deoxyadenosine + 5'-Phosphonucleoside 3'-diphosphate <=> 5'-Phosphomononucleotide + dADP

93095. R77438
   5'-Phosphomononucleotide + 2'-Deoxy-5-hydroxymethylcytidine-5'-diphosphate <=> Nucleoside + 2'-Deoxy-5-hydroxymethylcytidine-5'-triphosphate

93096. R77439
   5'-Phosphomononucleotide + Kanosamine <=> Nucleoside + Kanosamine 6-phosphate

93097. R77441
   5'-Phosphomononucleotide + 2(alpha-D-Mannosyl)-D-glycerate <=> Nucleoside + 2-(alpha-D-Mannosyl)-3-phosphoglycerate

93098. R82251
   Riboflavin + 3'-Ribonucleotide <=> FMN + Nucleoside

93099. R82269
   Riboflavin + Nucleoside 2'-phosphate <=> FMN + Nucleoside

93100. R82271
   Riboflavin + 3'-Phosphopolynucleotide <=> FMN + tRNA

93101. R82280
   Riboflavin + Adenosine 2',5'-bisphosphate <=> AMP + FMN

93102. R82297
   Riboflavin + Phosphatidylinositol-3,4,5-trisphosphate <=> FMN + 1-Phosphatidyl-1D-myo-inositol 3,5-bisphosphate

93103. R82299
   Riboflavin + Adenosyl cobinamide phosphate <=> FMN + Adenosyl cobinamide

93104. R82782
   L-Homoserine + Adenosyl cobinamide phosphate <=> O-Phospho-L-homoserine + Adenosyl cobinamide

93105. R83760
   Pyridoxine + Adenosyl cobinamide phosphate <=> Pyridoxine phosphate + Adenosyl cobinamide

93106. R86636
   dGMP + Adenosyl cobinamide phosphate <=> dGDP + Adenosyl cobinamide

93107. R86545
   dGMP + 1-(5-Phosphoribosyl)imidazole-4-acetate <=> dGDP + (1-Ribosylimidazole)-4-acetate

93108. R86547
   dGMP + ADPribose 2'-phosphate <=> ADP-ribose + dGDP

93109. R86788
   dTDP + ADPribose 2'-phosphate <=> ADP-ribose + dTTP

93110. R87084
   dTMP + ADPribose 2'-phosphate <=> ADP-ribose + dTDP

93111. R87914
   Thiamine + ADPribose 2'-phosphate <=> ADP-ribose + Thiamin monophosphate

93112. R88117
   Xylitol + ADPribose 2'-phosphate <=> ADP-ribose + D-Ribitol 5-phosphate

93113. R88593
   Mannitol + ADPribose 2'-phosphate <=> ADP-ribose + D-Mannitol 1-phosphate

93114. R89180
   (R)-Mevalonate + ADPribose 2'-phosphate <=> ADP-ribose + (R)-5-Phosphomevalonate

93115. R90089
   trans,trans-Farnesyl diphosphate + ADPribose 2'-phosphate <=> ADP-ribose + Farnesyl triphosphate

93116. R90064
   trans,trans-Farnesyl diphosphate + 1-Acyl-sn-glycerol 3-phosphate <=> 1-Acylglycerol + Farnesyl triphosphate

93117. R89793
   Sedoheptulose 1,7-bisphosphate + 1-Acylglycerol <=> 1-Acyl-sn-glycerol 3-phosphate + Sedoheptulose 7-phosphate

93118. R89741
   Sedoheptulose 1,7-bisphosphate + alpha-D-Ribose 1-phosphate <=> D-Ribose 1,5-bisphosphate + Sedoheptulose 7-phosphate

93119. R87852
   Thiamine + D-Ribose 1,5-bisphosphate <=> alpha-D-Ribose 1-phosphate + Thiamin monophosphate

93120. R88071
   Xylitol + D-Ribose 1,5-bisphosphate <=> alpha-D-Ribose 1-phosphate + D-Ribitol 5-phosphate

93121. R88533
   Mannitol + D-Ribose 1,5-bisphosphate <=> alpha-D-Ribose 1-phosphate + D-Mannitol 1-phosphate

93122. R89124
   (R)-Mevalonate + D-Ribose 1,5-bisphosphate <=> alpha-D-Ribose 1-phosphate + (R)-5-Phosphomevalonate

93123. R89740
   Sedoheptulose 1,7-bisphosphate + alpha-D-Ribose 1-phosphate <=> D-Ribose 1,5-bisphosphate + Sedoheptulose 1-phosphate

93124. R91113
   Erythritol + D-Ribose 1,5-bisphosphate <=> alpha-D-Ribose 1-phosphate + D-Erythritol 4-phosphate

93125. R87110
   dTMP + D-Erythritol 4-phosphate <=> dTDP + Erythritol

93126. R86780
   dTDP + Dihydrostreptomycin 6,3''-bis-phosphate <=> dTTP + Dihydrostreptomycin 3''-phosphate

93127. R86837
   dTDP + Dihydrostreptomycin 3''-phosphate <=> dTTP + Dihydrostreptomycin

93128. R86783
   dTDP + L-Fucose 1-phosphate <=> dTTP + L-Rhamnose

93129. R86786
   dTDP + 1-(5-Phosphoribosyl)imidazole-4-acetate <=> dTTP + (1-Ribosylimidazole)-4-acetate

93130. R85587
   D-Fructose 1,6-bisphosphate + (1-Ribosylimidazole)-4-acetate <=> D-Fructose 1-phosphate + 1-(5-Phosphoribosyl)imidazole-4-acetate

93131. R85841
   dAMP + (1-Ribosylimidazole)-4-acetate <=> Deoxyadenosine + 1-(5-Phosphoribosyl)imidazole-4-acetate

93132. R87082
   dTMP + 1-(5-Phosphoribosyl)imidazole-4-acetate <=> dTDP + (1-Ribosylimidazole)-4-acetate

93133. R86792
   dTDP + Cytidine 2'-phosphate <=> dTTP + Cytidine

93134. R86798
   dTDP + Shikimate 3-phosphate <=> dTTP + Shikimate

93135. R86800
   dTDP + (6S)-6beta-Hydroxy-1,4,5,6-tetrahydronicotinamide-adenine dinucleotide phosphate <=> dTTP + (6S)-6beta-Hydroxy-1,4,5,6-tetrahydronicotinamide-adenine dinucleotide

93136. R86561
   dGMP + (6S)-6beta-Hydroxy-1,4,5,6-tetrahydronicotinamide-adenine dinucleotide phosphate <=> dGDP + (6S)-6beta-Hydroxy-1,4,5,6-tetrahydronicotinamide-adenine dinucleotide

93137. R86552
   dGMP + Cytidine 2'-phosphate <=> dGDP + Cytidine

93138. R86559
   dGMP + Shikimate 3-phosphate <=> dGDP + Shikimate

93139. R86562
   dGMP + 2,3,2'3'-Tetrakis(3-hydroxytetradecanoyl)-D-glucosaminyl-1,6-beta-D-glucosamine 1,4'-bisphosphate <=> dGDP + Lipid A disaccharide

93140. R86570
   dGMP + Nucleoside 2'-phosphate <=> dGDP + Nucleoside

93141. R86572
   dGMP + 3'-Phosphopolynucleotide <=> tRNA + dGDP

93142. R86574
   dGMP + Deoxy-5-methylcytidylate <=> dGDP + 5-Methyl-2'-deoxycytidine

93143. R85578
   D-Fructose 1,6-bisphosphate + 5-Methyl-2'-deoxycytidine <=> D-Fructose 1-phosphate + Deoxy-5-methylcytidylate

93144. R85577
   D-Fructose 1,6-bisphosphate + Deoxy-5-methylcytidylate <=> D-Fructose 1-phosphate + 5-Methyldeoxycytidine diphosphate

93145. R85831
   dAMP + Deoxy-5-methylcytidylate <=> Deoxyadenosine + 5-Methyldeoxycytidine diphosphate

93146. R86405
   dGMP + Deoxy-5-methylcytidylate <=> Deoxyguanosine + 5-Methyldeoxycytidine diphosphate

93147. R86399
   dGMP + N-((R)-Pantothenoyl)-L-cysteine <=> Deoxyguanosine + (R)-4'-Phosphopantothenoyl-L-cysteine

93148. R86400
   dGMP + 2-Carboxy-D-arabinitol <=> Deoxyguanosine + 2-Carboxy-D-arabinitol 1-phosphate

93149. R86403
   dGMP + Decaprenol phosphate <=> Deoxyguanosine + di-trans,poly-cis-Decaprenyl diphosphate

93150. R86407
   dGMP + 5-Hydroxymethyldeoxycytidylate <=> Deoxyguanosine + 2'-Deoxy-5-hydroxymethylcytidine-5'-diphosphate

93151. R86409
   dGMP + 5-(2-Hydroxyethyl)-4-methylthiazole <=> Deoxyguanosine + 4-Methyl-5-(2-phosphoethyl)thiazole

93152. R86410
   dGMP + 4-Amino-2-methyl-5-phosphomethylpyrimidine <=> Deoxyguanosine + 2-Methyl-4-amino-5-hydroxymethylpyrimidine diphosphate

93153. R86414
   dGMP + Tricalcium phosphate <=> Orthophosphate + Diphosphate + Deoxyguanosine

93154. R86415
   dGMP + Hydroxyacetone <=> Deoxyguanosine + Hydroxyacetone phosphate

93155. R85444
   D-Glucosamine 6-phosphate + Hydroxyacetone <=> D-Glucosamine + Hydroxyacetone phosphate

93156. R85599
   D-Fructose 1,6-bisphosphate + Hydroxyacetone <=> D-Fructose 1-phosphate + Hydroxyacetone phosphate

93157. R85853
   dAMP + Hydroxyacetone <=> Deoxyadenosine + Hydroxyacetone phosphate

93158. R87328
   dUMP + Hydroxyacetone <=> Deoxyuridine + Hydroxyacetone phosphate

93159. R89931
   Sedoheptulose 1,7-bisphosphate + Hydroxyacetone <=> Hydroxyacetone phosphate + Sedoheptulose 1-phosphate

93160. R89932
   Sedoheptulose 1,7-bisphosphate + Hydroxyacetone <=> Hydroxyacetone phosphate + Sedoheptulose 7-phosphate

93161. R90551
   Nicotinamide D-ribonucleotide + Hydroxyacetone <=> Nicotinamide-beta-riboside + Hydroxyacetone phosphate

93162. R90481
   Nicotinamide D-ribonucleotide + Adenosine 2'-phosphate <=> Nicotinamide-beta-riboside + Adenosine 2',5'-bisphosphate

93163. R90482
   Nicotinamide D-ribonucleotide + Phytic acid <=> Nicotinamide-beta-riboside + 1-Diphosinositol pentakisphosphate

93164. R90483
   Nicotinamide D-ribonucleotide + 1-Acylglycerol <=> 1-Acyl-sn-glycerol 3-phosphate + Nicotinamide-beta-riboside

93165. R90484
   Nicotinamide D-ribonucleotide + D-Hamamelose <=> Nicotinamide-beta-riboside + D-Hamamelose 2(1)-phosphate

93166. R90486
   Nicotinamide D-ribonucleotide + 2-Deoxy-D-ribose 1-phosphate <=> Nicotinamide-beta-riboside + D-Ribose 1-diphosphate

93167. R90487
   Nicotinamide D-ribonucleotide + 2-Deoxy-D-ribose 1-phosphate <=> Nicotinamide-beta-riboside + 2-Deoxy-D-ribose 1,5-bisphosphate

93168. R90488
   Nicotinamide D-ribonucleotide + dCDP <=> dCTP + Nicotinamide-beta-riboside

93169. R90490
   Nicotinamide D-ribonucleotide + Sphinganine <=> Sphinganine 1-phosphate + Nicotinamide-beta-riboside

93170. R90491
   Nicotinamide D-ribonucleotide + Tropomyosin <=> [Acetyl-CoA carboxylase] phosphate + Nicotinamide-beta-riboside

93171. R85537
   D-Fructose 1,6-bisphosphate + Tropomyosin <=> D-Fructose 1-phosphate + [Acetyl-CoA carboxylase] phosphate

93172. R85791
   dAMP + Tropomyosin <=> Deoxyadenosine + [Acetyl-CoA carboxylase] phosphate

93173. R87062
   dTMP + [Acetyl-CoA carboxylase] phosphate <=> dTDP + Tropomyosin

93174. R86801
   dTDP + 2,3,2'3'-Tetrakis(3-hydroxytetradecanoyl)-D-glucosaminyl-1,6-beta-D-glucosamine 1,4'-bisphosphate <=> dTTP + Lipid A disaccharide

93175. R87099
   dTMP + 2,3,2'3'-Tetrakis(3-hydroxytetradecanoyl)-D-glucosaminyl-1,6-beta-D-glucosamine 1,4'-bisphosphate <=> dTDP + Lipid A disaccharide

93176. R86809
   dTDP + Nucleoside 2'-phosphate <=> dTTP + Nucleoside

93177. R86811
   dTDP + 3'-Phosphopolynucleotide <=> tRNA + dTTP

93178. R86813
   dTDP + Deoxy-5-methylcytidylate <=> dTTP + 5-Methyl-2'-deoxycytidine

93179. R85832
   dAMP + 5-Methyl-2'-deoxycytidine <=> Deoxyadenosine + Deoxy-5-methylcytidylate

93180. R87111
   dTMP + Deoxy-5-methylcytidylate <=> dTDP + 5-Methyl-2'-deoxycytidine

93181. R86598
   dGMP + 5-Methyldeoxycytidine diphosphate <=> dGTP + 5-Methyl-2'-deoxycytidine

93182. R86495
   dGMP + Guanosine 3',5'-bis(diphosphate) <=> GDP + dGTP

93183. R86524
   dGMP + dCDP <=> dGTP + Deoxycytidine

93184. R86548
   dGMP + (5')ppPur-mRNA <=> tRNA + dGTP

93185. R86601
   dGMP + 5'-Phosphonucleoside 3'-diphosphate <=> 5'-Phosphomononucleotide + dGTP

93186. R77619
   5'-Phosphomononucleotide + 2''-Nucleotidylsisomicin <=> Sisomicin + Dinucleotide

93187. R96367
   Nucleoside + NDP-hexose <=> D-Glucose + Dinucleotide

93188. R109284
   Dinucleotide + Tricalcium phosphate <=> Orthophosphate + Nucleoside triphosphate + Nucleoside

93189. R90297
   NDP + 6-Phospho-2-dehydro-D-gluconate <=> Nucleoside triphosphate + 2-Dehydro-D-galactonate

93190. R90298
   NDP + Xanthosine 5'-phosphate <=> Nucleoside triphosphate + Xanthosine

93191. R90511
   Nicotinamide D-ribonucleotide + Xanthosine <=> Xanthosine 5'-phosphate + Nicotinamide-beta-riboside

93192. R90492
   Nicotinamide D-ribonucleotide + L-Histidinol <=> L-Histidinol phosphate + Nicotinamide-beta-riboside

93193. R90493
   Nicotinamide D-ribonucleotide + L-Rhamnulose <=> L-Fuculose 1-phosphate + Nicotinamide-beta-riboside

93194. R90494
   Nicotinamide D-ribonucleotide + Pantothenate <=> Nicotinamide-beta-riboside + D-4'-Phosphopantothenate

93195. R90495
   Nicotinamide D-ribonucleotide + 3'-Deoxydihydrostreptomycin 6-phosphate <=> Nicotinamide-beta-riboside + 3'-Deoxydihydrostreptomycin 3'alpha,6-bisphosphate

93196. R90497
   Nicotinamide D-ribonucleotide + Polyprenyl phosphate <=> Geranyl diphosphate + Nicotinamide-beta-riboside

93197. R90499
   Nicotinamide D-ribonucleotide + Orthophosphoric monoester <=> Nicotinamide-beta-riboside + Monoterpenyl diphosphate

93198. R90500
   Nicotinamide D-ribonucleotide + Geraniol <=> Polyprenyl phosphate + Nicotinamide-beta-riboside

93199. R90501
   Nicotinamide D-ribonucleotide + Viomycin <=> O-Phosphoviomycin + Nicotinamide-beta-riboside

93200. R89828
   Sedoheptulose 1,7-bisphosphate + Viomycin <=> O-Phosphoviomycin + Sedoheptulose 1-phosphate

93201. R89829
   Sedoheptulose 1,7-bisphosphate + Viomycin <=> O-Phosphoviomycin + Sedoheptulose 7-phosphate

93202. R93137
   Deoxyribonucleotide + Viomycin <=> Deoxynucleoside + O-Phosphoviomycin

93203. R90589
   dCTP + Deoxynucleoside <=> Deoxynucleoside triphosphate + Deoxycytidine

93204. R89894
   Sedoheptulose 1,7-bisphosphate + Deoxynucleoside diphosphate <=> Deoxynucleoside triphosphate + Sedoheptulose 1-phosphate

93205. R89702
   Sedoheptulose 1,7-bisphosphate + Clitidine <=> Sedoheptulose 1-phosphate + Clitidine 5'-phosphate

93206. R89720
   Sedoheptulose 1,7-bisphosphate + Pyridoxamine <=> Pyridoxamine phosphate + Sedoheptulose 1-phosphate

93207. R89730
   Sedoheptulose 1,7-bisphosphate + 2-Deoxy-D-glucose <=> Sedoheptulose 1-phosphate + 2-Deoxy-D-glucose 6-phosphate

93208. R89734
   Sedoheptulose 1,7-bisphosphate + beta-D-Galactoside <=> 6-Phospho-beta-D-galactoside + Sedoheptulose 1-phosphate

93209. R86825
   dTDP + 6-Phospho-beta-D-galactoside <=> dTTP + beta-D-Galactoside

93210. R86819
   dTDP + Streptomycin 3''-phosphate <=> Streptomycin + dTTP

93211. R86580
   dGMP + Streptomycin 3''-phosphate <=> dGDP + Streptomycin

93212. R86582
   dGMP + D-Galactosamine 1-phosphate <=> D-Glucosamine + dGDP

93213. R85443
   D-Glucosamine 6-phosphate + Tricalcium phosphate <=> Orthophosphate + Diphosphate + D-Glucosamine

93214. R85449
   D-Glucosamine 6-phosphate + 2'-Deoxy-5-hydroxymethylcytidine-5'-diphosphate <=> D-Glucosamine + 2'-Deoxy-5-hydroxymethylcytidine-5'-triphosphate

93215. R86821
   dTDP + D-Galactosamine 1-phosphate <=> D-Glucosamine + dTTP

93216. R87119
   dTMP + D-Galactosamine 1-phosphate <=> D-Glucosamine + dTDP

93217. R87951
   Thiamine + D-Galactosamine 1-phosphate <=> D-Glucosamine + Thiamin monophosphate

93218. R88149
   Xylitol + D-Galactosamine 1-phosphate <=> D-Glucosamine + D-Ribitol 5-phosphate

93219. R88636
   Mannitol + D-Galactosamine 1-phosphate <=> D-Glucosamine + D-Mannitol 1-phosphate

93220. R89215
   (R)-Mevalonate + D-Galactosamine 1-phosphate <=> D-Glucosamine + (R)-5-Phosphomevalonate

93221. R90122
   trans,trans-Farnesyl diphosphate + D-Galactosamine 1-phosphate <=> D-Glucosamine + Farnesyl triphosphate

93222. R90065
   trans,trans-Farnesyl diphosphate + N-Acyl-D-mannosamine 6-phosphate <=> N-Acyl-D-mannosamine + Farnesyl triphosphate

93223. R90066
   trans,trans-Farnesyl diphosphate + alpha,alpha'-Trehalose 6-phosphate <=> alpha,alpha-Trehalose + Farnesyl triphosphate

93224. R90067
   trans,trans-Farnesyl diphosphate + [Acetyl-CoA carboxylase] phosphate <=> Tropomyosin + Farnesyl triphosphate

93225. R90071
   trans,trans-Farnesyl diphosphate + (Glycerophosphate)n <=> Farnesyl triphosphate + Glycerophosphoglycerol

93226. R90072
   trans,trans-Farnesyl diphosphate + D-Ribitol 5-phosphate <=> Xylitol + Farnesyl triphosphate

93227. R90073
   trans,trans-Farnesyl diphosphate + D-Glucono-1,5-lactone 6-phosphate <=> D-Glucono-1,5-lactone + Farnesyl triphosphate

93228. R89164
   (R)-Mevalonate + D-Glucono-1,5-lactone 6-phosphate <=> D-Glucono-1,5-lactone + (R)-5-Phosphomevalonate

93229. R90311
   NDP + D-Glucono-1,5-lactone 6-phosphate <=> D-Glucono-1,5-lactone + Nucleoside triphosphate

93230. R90841
   Raffinose + Cellobiono-1,5-lactone <=> D-Glucono-1,5-lactone + Lychnose

93231. R91333
   (R)-Pantoate + D-Glucono-1,5-lactone 6-phosphate <=> D-Glucono-1,5-lactone + (R)-4-Phosphopantoate

93232. R91323
   (R)-Pantoate + Deoxynucleoside 3'-phosphate <=> Deoxynucleoside + (R)-4-Phosphopantoate

93233. R91324
   (R)-Pantoate + 1-Acyl-sn-glycerol 3-phosphate <=> 1-Acylglycerol + (R)-4-Phosphopantoate

93234. R91325
   (R)-Pantoate + N-Acyl-D-mannosamine 6-phosphate <=> N-Acyl-D-mannosamine + (R)-4-Phosphopantoate

93235. R91326
   (R)-Pantoate + alpha,alpha'-Trehalose 6-phosphate <=> alpha,alpha-Trehalose + (R)-4-Phosphopantoate

93236. R91327
   (R)-Pantoate + [Acetyl-CoA carboxylase] phosphate <=> Tropomyosin + (R)-4-Phosphopantoate

93237. R91328
   (R)-Pantoate + 2-Acetyl-1-alkyl-sn-glycero-3-phosphate <=> 1-Alkyl-2-acetyl-sn-glycerol + (R)-4-Phosphopantoate

93238. R91329
   (R)-Pantoate + 3'-Deoxydihydrostreptomycin 6-phosphate <=> 3'-Deoxydihydrostreptomycin + (R)-4-Phosphopantoate

93239. R91330
   (R)-Pantoate + 1D-myo-Inositol 1,3,4,5-tetrakisphosphate <=> 1D-myo-Inositol 1,3,4-trisphosphate + (R)-4-Phosphopantoate

93240. R90648
   Cytidine + 1D-myo-Inositol 1,3,4-trisphosphate <=> CMP + D-myo-Inositol 3,4-bisphosphate

93241. R91145
   Erythritol + 1D-myo-Inositol 1,3,4-trisphosphate <=> D-Erythritol 4-phosphate + D-myo-Inositol 3,4-bisphosphate

93242. R87232
   dUMP + Erythritol <=> Deoxyuridine + D-Erythritol 4-phosphate

93243. R87942
   Thiamine + D-Erythritol 4-phosphate <=> Erythritol + Thiamin monophosphate

93244. R88140
   Xylitol + D-Erythritol 4-phosphate <=> Erythritol + D-Ribitol 5-phosphate

93245. R88627
   Mannitol + D-Erythritol 4-phosphate <=> Erythritol + D-Mannitol 1-phosphate

93246. R89206
   (R)-Mevalonate + D-Erythritol 4-phosphate <=> Erythritol + (R)-5-Phosphomevalonate

93247. R89746
   Sedoheptulose 1,7-bisphosphate + Erythritol <=> D-Erythritol 4-phosphate + Sedoheptulose 1-phosphate

93248. R89747
   Sedoheptulose 1,7-bisphosphate + Erythritol <=> D-Erythritol 4-phosphate + Sedoheptulose 7-phosphate

93249. R90113
   trans,trans-Farnesyl diphosphate + D-Erythritol 4-phosphate <=> Erythritol + Farnesyl triphosphate

93250. R90077
   trans,trans-Farnesyl diphosphate + 3'-Ribonucleotide <=> Nucleoside + Farnesyl triphosphate

93251. R90078
   trans,trans-Farnesyl diphosphate + Reduced FMN|FMNH2| <=> Reduced riboflavin + Farnesyl triphosphate

93252. R90079
   trans,trans-Farnesyl diphosphate + 5-Amino-6-(5'-phospho-D-ribitylamino)uracil <=> Farnesyl triphosphate + 5-Amino-6-(1-D-ribitylamino)uracil

93253. R90080
   trans,trans-Farnesyl diphosphate + Dihydrostreptomycin 6,3''-bis-phosphate <=> Dihydrostreptomycin 6-phosphate + Farnesyl triphosphate

93254. R87855
   Thiamine + Dihydrostreptomycin 6-phosphate <=> Dihydrostreptomycin + Thiamin monophosphate

93255. R87137
   dTMP + Dihydrostreptomycin 3''-phosphate <=> dTDP + Dihydrostreptomycin

93256. R86826
   dTDP + Adenosine 2',5'-bisphosphate <=> AMP + dTTP

93257. R86827
   dTDP + Adenosine 2',5'-bisphosphate <=> dTTP + Adenosine 2'-phosphate

93258. R86828
   dTDP + 5-Fluorodeoxyuridine monophosphate <=> dTTP + 5-Fluorodeoxyuridine

93259. R86835
   dTDP + 2-Deoxy-D-ribose 1,5-bisphosphate <=> dTTP + 2-Deoxy-D-ribose 1-phosphate

93260. R86838
   dTDP + S-Methyl-3-phospho-1-thio-D-glycerate <=> dTTP + S-Methyl-1-thio-D-glycerate

93261. R85581
   D-Fructose 1,6-bisphosphate + S-Methyl-1-thio-D-glycerate <=> D-Fructose 1-phosphate + S-Methyl-3-phospho-1-thio-D-glycerate

93262. R85835
   dAMP + S-Methyl-1-thio-D-glycerate <=> Deoxyadenosine + S-Methyl-3-phospho-1-thio-D-glycerate

93263. R86602
   dGMP + S-Methyl-3-phospho-1-thio-D-glycerate <=> dGDP + S-Methyl-1-thio-D-glycerate

93264. R87139
   dTMP + S-Methyl-3-phospho-1-thio-D-glycerate <=> dTDP + S-Methyl-1-thio-D-glycerate

93265. R87310
   dUMP + S-Methyl-1-thio-D-glycerate <=> Deoxyuridine + S-Methyl-3-phospho-1-thio-D-glycerate

93266. R87971
   Thiamine + S-Methyl-3-phospho-1-thio-D-glycerate <=> Thiamin monophosphate + S-Methyl-1-thio-D-glycerate

93267. R88165
   Xylitol + S-Methyl-3-phospho-1-thio-D-glycerate <=> D-Ribitol 5-phosphate + S-Methyl-1-thio-D-glycerate

93268. R88660
   Mannitol + S-Methyl-3-phospho-1-thio-D-glycerate <=> D-Mannitol 1-phosphate + S-Methyl-1-thio-D-glycerate

93269. R89235
   (R)-Mevalonate + S-Methyl-3-phospho-1-thio-D-glycerate <=> (R)-5-Phosphomevalonate + S-Methyl-1-thio-D-glycerate

93270. R89623
   Double-stranded DNA + S-Methyl-3-phospho-1-thio-D-glycerate <=> DNA + 5'-Phospho-DNA + S-Methyl-1-thio-D-glycerate

93271. R89618
   Double-stranded DNA + 2-Deoxystreptamine 4-phosphate <=> DNA + 5'-Phospho-DNA + 2-Deoxystreptamine

93272. R89620
   Double-stranded DNA + 2-Deoxy-D-ribose 1,5-bisphosphate <=> DNA + 2-Deoxy-D-ribose 1-phosphate + 5'-Phospho-DNA

93273. R89622
   Double-stranded DNA + Dihydrostreptomycin 3''-phosphate <=> DNA + Dihydrostreptomycin + 5'-Phospho-DNA

93274. R89626
   Double-stranded DNA + Dihydroneopterin phosphate <=> DNA + 5'-Phospho-DNA + 2-Amino-4-hydroxy-6-(D-erythro-1,2,3-trihydroxypropyl)-7,8-dihydropteridine

93275. R89629
   Double-stranded DNA + 1-Phosphatidyl-D-myo-inositol 4,5-bisphosphate <=> DNA + 5'-Phospho-DNA + 1-Phosphatidyl-1D-myo-inositol 3-phosphate

93276. R89630
   Double-stranded DNA + 2-(alpha-D-Galactosyl)-sn-glycerol 3-phosphate <=> DNA + 5'-Phospho-DNA + 2-(beta-D-Glucosyl)-sn-glycerol

93277. R89632
   Double-stranded DNA + 3'-Deoxydihydrostreptomycin 6,3''-bis-phosphate <=> DNA + 5'-Phospho-DNA + 3'-Deoxydihydrostreptomycin 3''-phosphate

93278. R89635
   Double-stranded DNA + 1-(5'-Phosphoribosyl)-5-amino-4-imidazolecarboxamide <=> DNA + 5'-Phospho-DNA + Acadesine

93279. R89636
   Double-stranded DNA + alpha-D-Galactosyl-(1,1')-sn-glycerol 3-phosphate <=> DNA + 5'-Phospho-DNA + 3-beta-D-Galactosyl-sn-glycerol

93280. R89638
   Double-stranded DNA + N1-(5-Phospho-alpha-D-ribosyl)-5,6-dimethylbenzimidazole <=> DNA + 5'-Phospho-DNA + alpha-Ribazole

93281. R89640
   Double-stranded DNA + 2-Acyl-1-alkyl-sn-glycero-3-phosphate <=> DNA + 5'-Phospho-DNA + 1-Alkyl-2-acylglycerol

93282. R89642
   Double-stranded DNA + Sphingosine 1-phosphate <=> DNA + Sphingosine + 5'-Phospho-DNA

93283. R89643
   Double-stranded DNA + N-Acetylneuraminate 9-phosphate <=> DNA + N-Acetylneuraminate + 5'-Phospho-DNA

93284. R89644
   Double-stranded DNA + 3'-Phosphoadenylylselenate <=> DNA + 5'-Phospho-DNA + Adenylylselenate

93285. R89645
   Double-stranded DNA + 3'-CMP <=> DNA + Cytidine + 5'-Phospho-DNA

93286. R89646
   Double-stranded DNA + N-Acetyl-O-demethylpuromycin-5'-phosphate <=> DNA + 5'-Phospho-DNA + N-Acetyl-O-demethylpuromycin

93287. R89647
   Double-stranded DNA + Phosphatidylinositol-3,4,5-trisphosphate <=> DNA + 5'-Phospho-DNA + 1-Phosphatidyl-D-myo-inositol 4,5-bisphosphate

93288. R89648
   Double-stranded DNA + Phosphatidylinositol-3,4,5-trisphosphate <=> DNA + 5'-Phospho-DNA + 1-Phosphatidyl-1D-myo-inositol 3,5-bisphosphate

93289. R89649
   Double-stranded DNA + O-Phospho-4-hydroxy-L-threonine <=> DNA + 5'-Phospho-DNA + 4-Hydroxy-L-threonine

93290. R89650
   Double-stranded DNA + Arbutin 6-phosphate <=> DNA + 5'-Phospho-DNA + Arbutin

93291. R89652
   Double-stranded DNA + Guanosine 3'-phosphate <=> DNA + Guanosine + 5'-Phospho-DNA

93292. R89653
   Double-stranded DNA + 2'-Deoxyinosine 5'-phosphate <=> DNA + 5'-Phospho-DNA + Deoxyinosine

93293. R89654
   Double-stranded DNA + 2-Deoxy-D-glucose 6-phosphate <=> DNA + 2-Deoxy-D-glucose + 5'-Phospho-DNA

93294. R89655
   Double-stranded DNA + 2-Deoxy-5-keto-D-gluconic acid 6-phosphate <=> DNA + 5'-Phospho-DNA + 2-Deoxy-5-keto-D-gluconic acid

93295. R89656
   Double-stranded DNA + Adenosyl cobinamide phosphate <=> DNA + 5'-Phospho-DNA + Adenosyl cobinamide

93296. R89657
   Double-stranded DNA + Clitidine 5'-phosphate <=> DNA + 5'-Phospho-DNA + Clitidine

93297. R89270
   (R)-Mevalonate + Clitidine 5'-phosphate <=> (R)-5-Phosphomevalonate + Clitidine

93298. R90173
   trans,trans-Farnesyl diphosphate + Clitidine 5'-phosphate <=> Farnesyl triphosphate + Clitidine

93299. R90411
   NDP + Clitidine 5'-phosphate <=> Nucleoside triphosphate + Clitidine

93300. R91234
   Erythritol + Clitidine 5'-phosphate <=> D-Erythritol 4-phosphate + Clitidine

93301. R91433
   (R)-Pantoate + Clitidine 5'-phosphate <=> (R)-4-Phosphopantoate + Clitidine

93302. R91331
   (R)-Pantoate + (Glycerophosphate)n <=> Glycerophosphoglycerol + (R)-4-Phosphopantoate

93303. R91332
   (R)-Pantoate + D-Ribitol 5-phosphate <=> Xylitol + (R)-4-Phosphopantoate

93304. R91335
   (R)-Pantoate + 1D-myo-Inositol 1,3,4-trisphosphate <=> D-myo-Inositol 1,3-bisphosphate + (R)-4-Phosphopantoate

93305. R91336
   (R)-Pantoate + 1D-myo-Inositol 1,3,4-trisphosphate <=> D-myo-Inositol 3,4-bisphosphate + (R)-4-Phosphopantoate

93306. R91337
   (R)-Pantoate + 3'-Ribonucleotide <=> Nucleoside + (R)-4-Phosphopantoate

93307. R91338
   (R)-Pantoate + Reduced FMN|FMNH2| <=> Reduced riboflavin + (R)-4-Phosphopantoate

93308. R91339
   (R)-Pantoate + 5-Amino-6-(5'-phospho-D-ribitylamino)uracil <=> 5-Amino-6-(1-D-ribitylamino)uracil + (R)-4-Phosphopantoate

93309. R91340
   (R)-Pantoate + Dihydrostreptomycin 6,3''-bis-phosphate <=> Dihydrostreptomycin 6-phosphate + (R)-4-Phosphopantoate

93310. R87905
   Thiamine + Dihydrostreptomycin 6,3''-bis-phosphate <=> Thiamin monophosphate + Dihydrostreptomycin 6-phosphate

93311. R88075
   Xylitol + Dihydrostreptomycin 6-phosphate <=> Dihydrostreptomycin + D-Ribitol 5-phosphate

93312. R87969
   Thiamine + Dihydrostreptomycin 3''-phosphate <=> Dihydrostreptomycin + Thiamin monophosphate

93313. R88164
   Xylitol + Dihydrostreptomycin 3''-phosphate <=> Dihydrostreptomycin + D-Ribitol 5-phosphate

93314. R88537
   Mannitol + Dihydrostreptomycin 6-phosphate <=> D-Mannitol 1-phosphate + Dihydrostreptomycin

93315. R87008
   dTMP + D-Mannitol 1-phosphate <=> dTDP + Mannitol

93316. R86841
   dTDP + Dihydroneopterin phosphate <=> dTTP + 2-Amino-4-hydroxy-6-(D-erythro-1,2,3-trihydroxypropyl)-7,8-dihydropteridine

93317. R85595
   D-Fructose 1,6-bisphosphate + 2-Amino-4-hydroxy-6-(D-erythro-1,2,3-trihydroxypropyl)-7,8-dihydropteridine <=> D-Fructose 1-phosphate + Dihydroneopterin phosphate

93318. R85849
   dAMP + 2-Amino-4-hydroxy-6-(D-erythro-1,2,3-trihydroxypropyl)-7,8-dihydropteridine <=> Deoxyadenosine + Dihydroneopterin phosphate

93319. R86605
   dGMP + Dihydroneopterin phosphate <=> dGDP + 2-Amino-4-hydroxy-6-(D-erythro-1,2,3-trihydroxypropyl)-7,8-dihydropteridine

93320. R86588
   dGMP + Adenosine 2',5'-bisphosphate <=> AMP + dGDP

93321. R86589
   dGMP + Adenosine 2',5'-bisphosphate <=> dGDP + Adenosine 2'-phosphate

93322. R86590
   dGMP + 5-Fluorodeoxyuridine monophosphate <=> dGDP + 5-Fluorodeoxyuridine

93323. R86597
   dGMP + 2-Deoxy-D-ribose 1,5-bisphosphate <=> dGDP + 2-Deoxy-D-ribose 1-phosphate

93324. R86608
   dGMP + 1-Phosphatidyl-D-myo-inositol 4,5-bisphosphate <=> dGDP + 1-Phosphatidyl-1D-myo-inositol 3-phosphate

93325. R86609
   dGMP + 2-(alpha-D-Galactosyl)-sn-glycerol 3-phosphate <=> dGDP + 2-(beta-D-Glucosyl)-sn-glycerol

93326. R86611
   dGMP + 3'-Deoxydihydrostreptomycin 6,3''-bis-phosphate <=> dGDP + 3'-Deoxydihydrostreptomycin 3''-phosphate

93327. R86614
   dGMP + 1-(5'-Phosphoribosyl)-5-amino-4-imidazolecarboxamide <=> dGDP + Acadesine

93328. R86615
   dGMP + alpha-D-Galactosyl-(1,1')-sn-glycerol 3-phosphate <=> dGDP + 3-beta-D-Galactosyl-sn-glycerol

93329. R86617
   dGMP + N1-(5-Phospho-alpha-D-ribosyl)-5,6-dimethylbenzimidazole <=> dGDP + alpha-Ribazole

93330. R86624
   dGMP + 3'-Phosphoadenylylselenate <=> dGDP + Adenylylselenate

93331. R86625
   dGMP + 3'-CMP <=> dGDP + Cytidine

93332. R86626
   dGMP + N-Acetyl-O-demethylpuromycin-5'-phosphate <=> dGDP + N-Acetyl-O-demethylpuromycin

93333. R86627
   dGMP + Phosphatidylinositol-3,4,5-trisphosphate <=> dGDP + 1-Phosphatidyl-D-myo-inositol 4,5-bisphosphate